A KEGG organism pathway
Organism: Arachidicoccus ginsenosidivorans (Prokaryotes > Bacteria > Bacteroidota > Arachidicoccus) (part 4 of 6)
Derived from the reference map by orthology, which does not show that the pathway is active here.

## Reaction sequence 57
Step 3: S-Adenosyl-L-homocysteine <=> L-Homocysteine. S-Adenosyl-L-homocysteine + H2O <=> Adenosine + L-Homocysteine (R00192, EC 3.13.2.1). Catalysed by adenosylhomocysteinase: FSB73_18755.
Step 4: L-Serine + L-Homocysteine <=> L-Cystathionine. L-Serine + L-Homocysteine <=> L-Cystathionine + H2O (R01290, EC 4.2.1.22). Catalysed by cystathionine beta-synthase: FSB73_15895.

## Reaction sequence 58 (genes listed for only part of it)
Step 1: IMP <=> N6-(1,2-Dicarboxyethyl)-AMP. Reaction R01135. No gene is listed for this step.
Step 2: N6-(1,2-Dicarboxyethyl)-AMP <=> AMP. Reaction R01083. No gene is listed for this step.
Step 3: AMP <=> ADP. ATP + AMP <=> 2 ADP (R00127, EC 2.7.4.3). Catalysed by adenylate kinase: FSB73_06740.
Step 4: ADP <=> ATP. ATP + NDP <=> ADP + Nucleoside triphosphate (R00331, EC 2.7.4.6). Catalysed by nucleoside-diphosphate kinase: FSB73_18725.

## Reaction sequence 59 (genes listed for only part of it)
Step 1: L-Arginine <=> Agmatine. L-Arginine <=> Agmatine + CO2 (R00566, EC 4.1.1.19). Catalysed by arginine decarboxylase: FSB73_15735.
Step 2: Agmatine <=> Putrescine. Agmatine + H2O <=> Putrescine + Urea (R01157, EC 3.5.3.11). Catalysed by agmatinase: FSB73_15590.
Step 3: New starting compound: S-Adenosyl-L-methionine <=> S-Adenosylmethioninamine. Reaction R00178. No gene is listed for this step.
Step 4: S-Adenosylmethioninamine + Putrescine <=> Spermidine. Reaction R01920. No gene is listed for this step.

## Reaction sequence 60 (genes listed for only part of it)
Step 1: D-Galactose <=> alpha-D-Galactose (R10619, EC 5.1.3.3). Catalysed by aldose 1-epimerase: FSB73_05660, FSB73_07220, FSB73_08765, FSB73_09270.
Step 2: alpha-D-Galactose <=> alpha-D-Galactose 1-phosphate. ATP + alpha-D-Galactose <=> ADP + alpha-D-Galactose 1-phosphate (R01092, EC 2.7.1.6). Catalysed by galactokinase: FSB73_14070.
Step 3: alpha-D-Galactose 1-phosphate + UDP-glucose <=> UDP-alpha-D-galactose + D-Glucose 1-phosphate. Reaction R00955. No gene is listed for this step.
Step 4: UDP-alpha-D-galactose <=> UDP-glucose. Reaction R00291. No gene is listed for this step.

## Reaction sequence 61
Step 1: Nitrate <=> Nitrite. Nitrite + H2O + 2 Oxidized ferredoxin <=> Nitrate + 2 Reduced ferredoxin (R00791, EC 1.7.7.2). Catalysed by ferredoxin-nitrate reductase: FSB73_06210.
Step 2: Nitrite <=> Ammonia. Ammonia + 3 NAD+ + 2 H2O <=> Nitrite + 3 NADH + 3 H+ (R00787, EC 1.7.1.15). Catalysed by nitrite reductase (NADH) large subunit: nirB (FSB73_15680); nitrite reductase (NADH) small subunit: nirD (FSB73_15685).

## Reaction sequence 62 (genes listed for only part of it)
Step 1: Pectin <=> Pectate. Pectin + n H2O <=> n Methanol + Pectate (R02362, EC 3.1.1.11). Catalysed by pectinesterase: FSB73_14380, FSB73_14420.
Step 2: Pectate <=> Digalacturonate. Pectate + H2O <=> Digalacturonate + Pectate (R02360, EC 3.2.1.15). Catalysed by polygalacturonase: FSB73_14370.
Step 3: Digalacturonate <=> D-Galacturonate. Reaction R07413. No gene is listed for this step.

## Reaction sequence 63 (genes listed for only part of it)
Step 1: GMP <=> Guanosine. GMP + H2O <=> Guanosine + Orthophosphate (R01227, EC 3.1.3.5). Catalysed by 5'-nucleotidase: FSB73_03185.
Step 2: Guanosine <=> Guanine. Guanosine + Orthophosphate <=> Guanine + alpha-D-Ribose 1-phosphate (R02147, EC 2.4.2.1). Catalysed by purine-nucleoside phosphorylase: FSB73_17775.
Step 3: Guanine <=> Xanthine. Reaction R01676. No gene is listed for this step.
Step 4: Xanthine <=> Urate. Reaction R02103 or R02107. No gene is listed for this step.

## Reaction sequence 64 (genes listed for only part of it)
Step 1: Sedoheptulose 7-phosphate <=> D-glycero-alpha-D-manno-Heptose 7-phosphate (R09769, EC 5.3.1.28). Catalysed by D-sedoheptulose 7-phosphate isomerase: FSB73_05425.
Step 2: D-glycero-alpha-D-manno-Heptose 7-phosphate <=> D-glycero-alpha-D-manno-Heptose 1,7-bisphosphate. Reaction R09770. No gene is listed for this step.
Step 3: D-glycero-alpha-D-manno-Heptose 1,7-bisphosphate <=> D-glycero-alpha-D-manno-Heptose 1-phosphate. D-glycero-alpha-D-manno-Heptose 1,7-bisphosphate + H2O <=> D-glycero-alpha-D-manno-Heptose 1-phosphate + Orthophosphate (R09771, EC 3.1.3.83). Catalysed by D-glycero-D-manno-heptose 1,7-bisphosphate phosphatase: FSB73_05420.
Step 4: D-glycero-alpha-D-manno-Heptose 1-phosphate <=> GDP-D-glycero-alpha-D-manno-heptose. Reaction R09772. No gene is listed for this step.

## Reaction sequence 65 (genes listed for only part of it)
Step 1: UDP-N-acetyl-alpha-D-glucosamine <=> UDP-N-acetyl-2-amino-2-deoxy-D-glucuronate. Reaction R00421. No gene is listed for this step.
Step 2: UDP-N-acetyl-2-amino-2-deoxy-D-glucuronate <=> UDP-N-acetyl-D-galactosaminuronic acid (R08706, EC 5.1.3.45). Catalysed by UDP-N-acetylglucosamine/UDP-N-acetyl-alpha-D-glucosaminouronate 4-epimerase: FSB73_22110.
Step 3: From the substrate of step 1: UDP-N-acetyl-alpha-D-glucosamine <=> UDP-N-acetyl-D-galactosamine (R00418, EC 5.1.3.7). Catalysed by UDP-N-acetylglucosamine/UDP-N-acetyl-alpha-D-glucosaminouronate 4-epimerase: FSB73_22110.
Step 4: UDP-N-acetyl-D-galactosamine <=> UDP-N-acetyl-D-galactosaminuronic acid. Reaction R06894. No gene is listed for this step.

## Reaction sequence 66 (genes listed for only part of it)
Step 1: Lycopene <=> gamma-Carotene. Reaction R05341. No gene is listed for this step.
Step 2: gamma-Carotene <=> beta-Carotene. Reaction R03824. No gene is listed for this step.
Step 3: beta-Carotene => beta-Cryptoxanthin. beta-Carotene + 2 Reduced ferredoxin + H+ + Oxygen <=> beta-Cryptoxanthin + 2 Oxidized ferredoxin + H2O (R07558, EC 1.14.15.24). Catalysed by beta-carotene 3-hydroxylase: FSB73_21680.
Step 4: beta-Cryptoxanthin => Zeaxanthin. beta-Cryptoxanthin + 2 Reduced ferredoxin + H+ + Oxygen <=> Zeaxanthin + 2 Oxidized ferredoxin + H2O (R07559, EC 1.14.15.24). Catalysed by beta-carotene 3-hydroxylase: FSB73_21680.

## Reaction sequence 67 (genes listed for only part of it)
Step 1: D-Fructose 6-phosphate <=> D-Mannose 6-phosphate. D-Mannose 6-phosphate <=> D-Fructose 6-phosphate (R00772, EC 5.3.1.8). Catalysed by mannose-6-phosphate isomerase: manA (FSB73_11510).
Step 2: D-Mannose 6-phosphate <=> D-Mannose 1-phosphate. Reaction R01818. No gene is listed for this step.
Step 3: D-Mannose 1-phosphate <=> GDP-mannose. GTP + D-Mannose 1-phosphate <=> Diphosphate + GDP-mannose (R00885, EC 2.7.7.13). Catalysed by mannose-1-phosphate guanylyltransferase: FSB73_14705, FSB73_16995.

## Further reactions
- trans-Hexadec-2-enoyl-CoA <=> (S)-3-Hydroxyhexadecanoyl-CoA. (S)-3-Hydroxyhexadecanoyl-CoA <=> trans-Hexadec-2-enoyl-CoA + H2O (R04738, EC 4.2.1.17). Catalysed by 3-hydroxyacyl-CoA dehydrogenase / enoyl-CoA hydratase / 3-hydroxybutyryl-CoA epimerase: FSB73_05890.
- (S)-3-Hydroxyhexadecanoyl-CoA <=> 3-Oxopalmitoyl-CoA. (S)-3-Hydroxyhexadecanoyl-CoA + NAD+ <=> 3-Oxopalmitoyl-CoA + NADH + H+ (R04737, EC 1.1.1.35). Catalysed by 3-hydroxyacyl-CoA dehydrogenase / enoyl-CoA hydratase / 3-hydroxybutyryl-CoA epimerase: FSB73_05890.
- trans-Tetradec-2-enoyl-CoA <=> (S)-3-Hydroxytetradecanoyl-CoA. (S)-3-Hydroxytetradecanoyl-CoA <=> trans-Tetradec-2-enoyl-CoA + H2O (R04740, EC 4.2.1.17). Catalysed by 3-hydroxyacyl-CoA dehydrogenase / enoyl-CoA hydratase / 3-hydroxybutyryl-CoA epimerase: FSB73_05890.
- (S)-3-Hydroxytetradecanoyl-CoA <=> 3-Oxotetradecanoyl-CoA. (S)-3-Hydroxytetradecanoyl-CoA + NAD+ <=> 3-Oxotetradecanoyl-CoA + NADH (R04739, EC 1.1.1.35). Catalysed by 3-hydroxyacyl-CoA dehydrogenase / enoyl-CoA hydratase / 3-hydroxybutyryl-CoA epimerase: FSB73_05890.
- 2-trans-Dodecenoyl-CoA <=> (S)-3-Hydroxydodecanoyl-CoA. (S)-3-Hydroxydodecanoyl-CoA <=> 2-trans-Dodecenoyl-CoA + H2O (R04170, EC 4.2.1.17). Catalysed by 3-hydroxyacyl-CoA dehydrogenase / enoyl-CoA hydratase / 3-hydroxybutyryl-CoA epimerase: FSB73_05890.
- (S)-3-Hydroxydodecanoyl-CoA <=> 3-Oxododecanoyl-CoA. (S)-3-Hydroxydodecanoyl-CoA + NAD+ <=> 3-Oxododecanoyl-CoA + NADH + H+ (R04741, EC 1.1.1.35). Catalysed by 3-hydroxyacyl-CoA dehydrogenase / enoyl-CoA hydratase / 3-hydroxybutyryl-CoA epimerase: FSB73_05890.
- trans-Dec-2-enoyl-CoA <=> (S)-Hydroxydecanoyl-CoA. (S)-Hydroxydecanoyl-CoA <=> trans-Dec-2-enoyl-CoA + H2O (R04744, EC 4.2.1.17). Catalysed by 3-hydroxyacyl-CoA dehydrogenase / enoyl-CoA hydratase / 3-hydroxybutyryl-CoA epimerase: FSB73_05890.
- trans-Oct-2-enoyl-CoA <=> (S)-3-Hydroxyoctanoyl-CoA. (S)-3-Hydroxyoctanoyl-CoA <=> trans-Oct-2-enoyl-CoA + H2O (R04746, EC 4.2.1.17). Catalysed by 3-hydroxyacyl-CoA dehydrogenase / enoyl-CoA hydratase / 3-hydroxybutyryl-CoA epimerase: FSB73_05890.
- (S)-3-Hydroxyoctanoyl-CoA <=> 3-Oxooctanoyl-CoA. (S)-3-Hydroxyoctanoyl-CoA + NAD+ <=> 3-Oxooctanoyl-CoA + NADH + H+ (R04745, EC 1.1.1.35). Catalysed by 3-hydroxyacyl-CoA dehydrogenase / enoyl-CoA hydratase / 3-hydroxybutyryl-CoA epimerase: FSB73_05890.
- trans-Hex-2-enoyl-CoA <=> (S)-Hydroxyhexanoyl-CoA. (S)-Hydroxyhexanoyl-CoA <=> trans-Hex-2-enoyl-CoA + H2O (R04749, EC 4.2.1.17). Catalysed by 3-hydroxyacyl-CoA dehydrogenase / enoyl-CoA hydratase / 3-hydroxybutyryl-CoA epimerase: FSB73_05890.
- (S)-Hydroxyhexanoyl-CoA <=> 3-Oxohexanoyl-CoA. (S)-Hydroxyhexanoyl-CoA + NAD+ <=> 3-Oxohexanoyl-CoA + NADH + H+ (R04748, EC 1.1.1.35). Catalysed by 3-hydroxyacyl-CoA dehydrogenase / enoyl-CoA hydratase / 3-hydroxybutyryl-CoA epimerase: FSB73_05890.
- 3-Oxohexanoyl-CoA <=> Butanoyl-CoA + Acetyl-CoA. Acetyl-CoA + Butanoyl-CoA <=> CoA + 3-Oxohexanoyl-CoA (R01177, EC 2.3.1.9). Catalysed by acetyl-CoA C-acetyltransferase: FSB73_01215.
- Crotonoyl-CoA <=> (S)-3-Hydroxybutanoyl-CoA. (S)-3-Hydroxybutanoyl-CoA <=> Crotonoyl-CoA + H2O (R03026, EC 4.2.1.150, 4.2.1.17). Catalysed by short-chain-enoyl-CoA hydratase: FSB73_05910; 3-hydroxyacyl-CoA dehydrogenase / enoyl-CoA hydratase / 3-hydroxybutyryl-CoA epimerase: FSB73_05890.
- (S)-3-Hydroxybutanoyl-CoA <=> Acetoacetyl-CoA. (S)-3-Hydroxybutanoyl-CoA + NAD+ <=> Acetoacetyl-CoA + NADH + H+ (R01975, EC 1.1.1.35). Catalysed by 3-hydroxyacyl-CoA dehydrogenase / enoyl-CoA hydratase / 3-hydroxybutyryl-CoA epimerase: FSB73_05890.
- Acetoacetyl-CoA <=> Acetyl-CoA. 2 Acetyl-CoA <=> CoA + Acetoacetyl-CoA (R00238, EC 2.3.1.9). Catalysed by acetyl-CoA C-acetyltransferase: FSB73_01215.
- 3-Oxopropanoate <=> 3-Hydroxypropanoate. 3-Hydroxypropanoate + NADP+ <=> 3-Oxopropanoate + NADPH + H+ (R09289, EC 1.1.1.-). Catalysed by 3-hydroxy acid dehydrogenase / malonic semialdehyde reductase: FSB73_13580.
- 3-Hydroxypropionyl-CoA <=> Propenoyl-CoA. 3-Hydroxypropionyl-CoA <=> Propenoyl-CoA + H2O (R03045, EC 4.2.1.17). Catalysed by 3-hydroxyacyl-CoA dehydrogenase / enoyl-CoA hydratase / 3-hydroxybutyryl-CoA epimerase: FSB73_05890.
- 2-Oxoglutarate <=> L-Glutamate. L-Glutamate + NADP+ + H2O <=> 2-Oxoglutarate + Ammonia + NADPH + H+ (R00248, EC 1.4.1.13, 1.4.1.3, 1.4.1.4). Catalysed by glutamate dehydrogenase (NAD(P)+): FSB73_15790; glutamate dehydrogenase (NADP+): FSB73_16045; glutamate synthase (NADPH) large chain: gltB (FSB73_16605); glutamate synthase (NADPH) small chain: FSB73_16600.
- D-Erythrose 4-phosphate + Glycerone phosphate <=> Sedoheptulose 1,7-bisphosphate. Sedoheptulose 1,7-bisphosphate <=> Glycerone phosphate + D-Erythrose 4-phosphate (R01829, EC 4.1.2.13). Catalysed by fructose-bisphosphate aldolase, class II: fbaA.
- Uroporphyrinogen III <=> Precorrin 2. 2 S-Adenosyl-L-methionine + Uroporphyrinogen III <=> 2 S-Adenosyl-L-homocysteine + Precorrin 2 (R03194, EC 2.1.1.107). Catalysed by uroporphyrin-III C-methyltransferase: cobA (FSB73_15675).
- trans-Anhydromevalonate 5-phosphate <=> Isopentenyl phosphate. trans-Anhydromevalonate 5-phosphate <=> Isopentenyl phosphate + CO2 (R12895, EC 4.1.1.126). Catalysed by flavin prenyltransferase: FSB73_05220.
- 5-Oxopentanoate <=> Glutarate. 5-Oxopentanoate + NAD+ + H2O <=> Glutarate + NADH + H+ (R02401, EC 1.2.1.20). Catalysed by succinate-semialdehyde dehydrogenase / glutarate-semialdehyde dehydrogenase: FSB73_00605.
- L-2-Aminoadipate 6-semialdehyde <=> L-2-Aminoadipate (R13037). Catalysed by L-aminoadipate-semialdehyde dehydrogenase: FSB73_02710.
- Glycine <=> L-Serine. 5,10-Methylenetetrahydrofolate + Glycine + H2O <=> Tetrahydrofolate + L-Serine (R00945, EC 2.1.2.1). Catalysed by glycine hydroxymethyltransferase: FSB73_12675.
- Hydroxypyruvate <=> D-Glycerate. D-Glycerate + NAD+ <=> Hydroxypyruvate + NADH + H+ (R01388, EC 1.1.1.26). Catalysed by glyoxylate reductase: FSB73_01160.
- Demethylmenaquinol <=> Menaquinol. Demethylmenaquinol + S-Adenosyl-L-methionine <=> Menaquinol + S-Adenosyl-L-homocysteine (R09736, EC 2.1.1.163). Catalysed by demethylmenaquinone methyltransferase / 2-methoxy-6-polyprenyl-1,4-benzoquinol methylase: ubiE (FSB73_13545).
- 4-Hydroxy-3-polyprenylbenzoate <=> 2-Polyprenylphenol. 2-Polyprenylphenol + CO2 <=> 4-Hydroxy-3-polyprenylbenzoate (R04985, EC 4.1.1.98). Catalysed by flavin prenyltransferase: FSB73_05220.
- 2-Methoxy-6-all-trans-polyprenyl-1,4-benzoquinol <=> 5-Methoxy-2-methyl-3-(all-trans-polyprenyl)benzene-1,4-diol. S-Adenosyl-L-methionine + 2-Methoxy-6-all-trans-polyprenyl-1,4-benzoquinol <=> S-Adenosyl-L-homocysteine + 5-Methoxy-2-methyl-3-(all-trans-polyprenyl)benzene-1,4-diol (R09737, EC 2.1.1.201). Catalysed by demethylmenaquinone methyltransferase / 2-methoxy-6-polyprenyl-1,4-benzoquinol methylase: ubiE.
- UDP-glucose <=> UDP-glucuronate. UDP-glucose + H2O + 2 NAD+ <=> UDP-glucuronate + 2 NADH + 2 H+ (R00286, EC 1.1.1.22). Catalysed by UDPglucose 6-dehydrogenase: FSB73_15905.
- beta-D-Glucuronoside <=> D-Glucuronate. H2O + beta-D-Glucuronoside <=> D-Glucuronate + Alcohol (R01478, EC 3.2.1.31). Catalysed by beta-glucuronidase: FSB73_19090.
- D-Xylulose <=> D-Xylulose 5-phosphate. ATP + D-Xylulose <=> ADP + D-Xylulose 5-phosphate (R01639, EC 2.7.1.17). Catalysed by xylulokinase: FSB73_08205.
- 2,3,4,5-Tetrahydrodipicolinate <=> N-Succinyl-2-L-amino-6-oxoheptanedioate. Succinyl-CoA + 2,3,4,5-Tetrahydrodipicolinate + H2O <=> CoA + N-Succinyl-2-L-amino-6-oxoheptanedioate (R04365, EC 2.3.1.117). Catalysed by 2,3,4,5-tetrahydropyridine-2,6-dicarboxylate N-succinyltransferase: FSB73_13880.
- Cob(II)yrinate a,c diamide <=> Adenosyl cobyrinate a,c diamide. 2 ATP + 2 Cob(II)yrinate a,c diamide + [Reduced NADPH---hemoprotein reductase] <=> 2 Triphosphate + 2 Adenosyl cobyrinate a,c diamide + [Oxidized NADPH---hemoprotein reductase] (R12184, EC 2.5.1.17). Catalysed by cob(I)alamin adenosyltransferase: FSB73_06430.
- (GlcA)2 (GlcNAc)2 (S)2 <=> (GlcA)2 (GlcNAc)1 (S)2. G13038 + H2O <=> G13039 + N-Acetyl-D-glucosamine (R07816, EC 3.2.1.50). Catalysed by alpha-N-acetylglucosaminidase: FSB73_07635, FSB73_08705, FSB73_22500.
- (GlcA)2 (GlcNAc)1 (S)1 <=> (GlcA)1 (GlcNAc)1 (S)1. G13040 + H2O <=> G09660 + D-Glucuronate (R07818, EC 3.2.1.31). Catalysed by beta-glucuronidase: FSB73_19090.
- 5-Carboxy-2-pentenoyl-CoA <=> (3S)-3-Hydroxyadipyl-CoA. 5-Carboxy-2-pentenoyl-CoA + H2O <=> (3S)-3-Hydroxyadipyl-CoA (R06942, EC 4.2.1.17). Catalysed by 3-hydroxyacyl-CoA dehydrogenase / enoyl-CoA hydratase / 3-hydroxybutyryl-CoA epimerase: FSB73_05890.
- (3S)-3-Hydroxyadipyl-CoA <=> 3-Oxoadipyl-CoA. (3S)-3-Hydroxyadipyl-CoA + NAD+ <=> 3-Oxoadipyl-CoA + NADH + H+ (R06941, EC 1.1.1.35). Catalysed by 3-hydroxyacyl-CoA dehydrogenase / enoyl-CoA hydratase / 3-hydroxybutyryl-CoA epimerase: FSB73_05890.
- Coproporphyrin III <=> Fe-coproporphyrin III. Fe-coproporphyrin III + 2 H+ <=> Coproporphyrin III + Fe2+ (R11329, EC 4.99.1.9). Catalysed by protoporphyrin/coproporphyrin ferrochelatase: FSB73_05280.
- L-Leucine <=> 4-Methyl-2-oxopentanoate. L-Leucine + 2-Oxoglutarate <=> 4-Methyl-2-oxopentanoate + L-Glutamate (R01090, EC 2.6.1.42). Catalysed by branched-chain amino acid aminotransferase: FSB73_15865.
- 3-Methylcrotonyl-CoA <=> 3-Methylglutaconyl-CoA. ATP + 3-Methylcrotonyl-CoA + HCO3- <=> ADP + Orthophosphate + 3-Methylglutaconyl-CoA (R04138, EC 6.4.1.4). Catalysed by 3-methylcrotonyl-CoA carboxylase beta subunit: FSB73_11500.
- (S)-3-Hydroxy-3-methylglutaryl-CoA <=> Acetoacetate. (S)-3-Hydroxy-3-methylglutaryl-CoA <=> Acetyl-CoA + Acetoacetate (R01360, EC 4.1.3.4). Catalysed by hydroxymethylglutaryl-CoA lyase: FSB73_16235.
- L-Galactose <=> L-Galactono-1,4-lactone. L-Galactose + NAD+ <=> L-Galactono-1,4-lactone + NADH + H+ (R07675, EC 1.1.1.122). Catalysed by D-threo-aldose 1-dehydrogenase: FSB73_02100, FSB73_22600.
- Coenzyme M 7-mercaptoheptanoylthreonine-phosphate heterodisulfide <=> Coenzyme B + Coenzyme M. Coenzyme M 7-mercaptoheptanoylthreonine-phosphate heterodisulfide + Dihydromethanophenazine <=> Coenzyme B + Coenzyme M + Methanophenazine (R04540, EC 1.8.98.1). Catalysed by heterodisulfide reductase subunit D: FSB73_01485.
- N-Acetyl-L-citrulline <=> L-Citrulline. N-Acetyl-L-citrulline + H2O <=> Acetate + L-Citrulline (R09107, EC 3.5.1.16). Catalysed by acetylornithine deacetylase: FSB73_03455.
- Anthraniloyl-CoA <=> 2-Methylquinolin-4-ol. Anthraniloyl-CoA + 2 Malonyl-CoA <=> 2-Methylquinolin-4-ol + 3 CO2 + 3 CoA (R12049, EC 2.3.1.-). Catalysed by acyl carrier protein: FSB73_08535.
- Indoleglycerol phosphate <=> Indole. Indoleglycerol phosphate <=> Indole + D-Glyceraldehyde 3-phosphate (R02340, EC 4.2.1.20). Catalysed by tryptophan synthase alpha chain: FSB73_16255.
- 7,8-Dihydroneopterin 3'-triphosphate <=> 6-Carboxy-5,6,7,8-tetrahydropterin. 7,8-Dihydroneopterin 3'-triphosphate + H2O <=> 6-Carboxy-5,6,7,8-tetrahydropterin + Acetaldehyde + Triphosphate (R09959, EC 4.1.2.50). Catalysed by 6-pyruvoyltetrahydropterin/6-carboxytetrahydropterin synthase: FSB73_09140, FSB73_09145.
- 2-Dehydro-3-deoxy-D-arabino-heptonate 7-phosphate <=> 3-Dehydroquinate. 2-Dehydro-3-deoxy-D-arabino-heptonate 7-phosphate <=> 3-Dehydroquinate + Orthophosphate (R03083, EC 4.2.3.4). Catalysed by 3-dehydroquinate synthase: aroB (FSB73_15370).
- 3-Dehydroquinate <=> 3-Dehydroshikimate. 3-Dehydroquinate <=> 3-Dehydroshikimate + H2O (R03084, EC 4.2.1.10). Catalysed by 3-dehydroquinate dehydratase II: FSB73_03965.
- Shikimate <=> Shikimate 3-phosphate. ATP + Shikimate <=> ADP + Shikimate 3-phosphate (R02412, EC 2.7.1.71). Catalysed by shikimate kinase: FSB73_10205.
- Shikimate 3-phosphate <=> 5-O-(1-Carboxyvinyl)-3-phosphoshikimate. Phosphoenolpyruvate + Shikimate 3-phosphate <=> Orthophosphate + 5-O-(1-Carboxyvinyl)-3-phosphoshikimate (R03460, EC 2.5.1.19). Catalysed by 3-phosphoshikimate 1-carboxyvinyltransferase: aroA (FSB73_15375).
- Acetate <=> Acetyl-CoA. ATP + Acetate + CoA <=> AMP + Diphosphate + Acetyl-CoA (R00235, EC 6.2.1.1). Catalysed by acetyl-CoA synthetase: acs (FSB73_07160).
- L-Gulonate <=> L-Gulono-1,4-lactone. L-Gulono-1,4-lactone + H2O <=> L-Gulonate (R02933, EC 3.1.1.17). Catalysed by gluconolactonase: FSB73_08780.
- 3-Amino-2-oxopropyl phosphate <=> Pyridoxine phosphate. 3-Amino-2-oxopropyl phosphate + 1-Deoxy-D-xylulose 5-phosphate <=> Pyridoxine phosphate + Orthophosphate + 2 H2O (R05838, EC 2.6.99.2). Catalysed by pyridoxine 5-phosphate synthase: FSB73_03775.
- Pyridoxine phosphate <=> Pyridoxal phosphate. Pyridoxine phosphate + Oxygen <=> Hydrogen peroxide + Pyridoxal phosphate (R00278, EC 1.4.3.5). Catalysed by pyridoxamine 5'-phosphate oxidase: pdxH (FSB73_02435).
- IMP <=> Inosine. IMP + H2O <=> Inosine + Orthophosphate (R01126, EC 3.1.3.5). Catalysed by 5'-nucleotidase: FSB73_03185.
- AMP <=> Adenosine. AMP + H2O <=> Adenosine + Orthophosphate (R00183, EC 3.1.3.5). Catalysed by 5'-nucleotidase: FSB73_03185.
- Inosine <=> Hypoxanthine. Inosine + Orthophosphate <=> Hypoxanthine + alpha-D-Ribose 1-phosphate (R01863, EC 2.4.2.1). Catalysed by purine-nucleoside phosphorylase: FSB73_17775.
- Thiamin monophosphate <=> Thiamine. Thiamin monophosphate + H2O <=> Thiamine + Orthophosphate (R02135, EC 3.1.3.100). Catalysed by ribosome biogenesis GTPase / thiamine phosphate phosphatase: rsgA (FSB73_10850).
- Carbamoyl phosphate <=> N-Carbamoyl-L-aspartate. Carbamoyl phosphate + L-Aspartate <=> Orthophosphate + N-Carbamoyl-L-aspartate (R01397, EC 2.1.3.2). Catalysed by aspartate carbamoyltransferase catalytic subunit: FSB73_15215.
- N-Carbamoyl-L-aspartate <=> (S)-Dihydroorotate. (S)-Dihydroorotate + H2O <=> N-Carbamoyl-L-aspartate (R01993, EC 3.5.2.3). Catalysed by dihydroorotase: FSB73_17685.
- Orotidine 5'-phosphate <=> UMP. Orotidine 5'-phosphate <=> UMP + CO2 (R00965, EC 4.1.1.23). Catalysed by orotidine-5'-phosphate decarboxylase: pyrF (FSB73_13710).
- L-Threonine <=> 2-Oxobutanoate. L-Threonine <=> 2-Oxobutanoate + Ammonia (R00996, EC 4.3.1.19). Catalysed by threonine dehydratase: ilvA (FSB73_17455).
- (Gal)1 (GlcNAc)2 (S)1 <=> (Gal)1 (GlcNAc)1 (S)1. G13074 + H2O <=> G01391 + N-Acetyl-D-glucosamine (R07809, EC 3.2.1.52). Catalysed by hexosaminidase: FSB73_00710, FSB73_00780, FSB73_01335, FSB73_02400, FSB73_03225, FSB73_10210, FSB73_11275, FSB73_17135.
- (Gal)1 (GlcNAc)2 (S)2 <=> (Gal)1 (GlcNAc)1 (S)1. G13073 + H2O <=> G01391 + N-Acetyl-D-glucosamine 6-sulfate (R07810, EC 3.2.1.52). Catalysed by hexosaminidase: FSB73_00710, FSB73_00780, FSB73_01335, FSB73_02400, FSB73_03225, FSB73_10210, FSB73_11275, FSB73_17135.
- 7,8-Dihydroneopterin 3'-triphosphate <=> 6-Pyruvoyltetrahydropterin. 7,8-Dihydroneopterin 3'-triphosphate <=> 6-Pyruvoyltetrahydropterin + Triphosphate (R04286, EC 4.2.3.12). Catalysed by 6-pyruvoyltetrahydropterin/6-carboxytetrahydropterin synthase: FSB73_09140, FSB73_09145.
- L-Serine <=> O-Acetyl-L-serine. L-Serine + Acetyl-CoA <=> O-Acetyl-L-serine + CoA (R00586, EC 2.3.1.30). Catalysed by serine O-acetyltransferase: FSB73_22100.
- L-Tyrosine <=> Tyramine. L-Tyrosine <=> Tyramine + CO2 (R00736, EC 4.1.1.25). Catalysed by tyrosine decarboxylase / aspartate 1-decarboxylase: FSB73_08330.
- D-Mannonate <=> 2-Dehydro-3-deoxy-D-gluconate. D-Mannonate <=> 2-Dehydro-3-deoxy-D-gluconate + H2O (R05606, EC 4.2.1.8). Catalysed by mannonate dehydratase: uxuA (FSB73_01405).
- L-Tyrosine <=> 3-(4-Hydroxyphenyl)pyruvate. L-Tyrosine + 2-Oxoglutarate <=> 3-(4-Hydroxyphenyl)pyruvate + L-Glutamate (R00734, EC 2.6.1.1, 2.6.1.9). Catalysed by aspartate aminotransferase: FSB73_08315; histidinol-phosphate aminotransferase: hisC.
- 3-(4-Hydroxyphenyl)pyruvate <=> Homogentisate. 3-(4-Hydroxyphenyl)pyruvate + Oxygen <=> Homogentisate + CO2 (R02521, EC 1.13.11.27). Catalysed by 4-hydroxyphenylpyruvate dioxygenase: hppD (FSB73_04175).
- Homogentisate <=> 4-Maleylacetoacetate. Homogentisate + Oxygen <=> 4-Maleylacetoacetate (R02519, EC 1.13.11.5). Catalysed by homogentisate 1,2-dioxygenase: FSB73_04170.
- Dihydroceramide <=> N-Acylsphingosine. Dihydroceramide + 2 Ferrocytochrome b5 + Oxygen + 2 H+ <=> N-Acylsphingosine + 2 Ferricytochrome b5 + 2 H2O (R06519, EC 1.14.19.17). Catalysed by sphingolipid 4-desaturase/C4-monooxygenase: FSB73_01950.
- L-Ribulose 5-phosphate <=> D-Xylulose 5-phosphate (R05850, EC 5.1.3.4). Catalysed by L-ribulose-5-phosphate 4-epimerase: FSB73_05575.
- (GalNAc)2 (GlcA)1 (S)1 <=> DWA-2. G13043 + H2O <=> DWA-2 + N-Acetylgalactosamine (R07824, EC 3.2.1.35). Catalysed by hyaluronoglucosaminidase: FSB73_06185.
- 1-Dephospho-KDO2-lipid A <=> 1-PEtN-KDO2-lipid A. Phosphatidylethanolamine + 1-Dephospho-KDO2-lipid A <=> Diacylglycerol + 1-PEtN-KDO2-lipid A (R12202, EC 2.7.8.43). Catalysed by lipid A ethanolaminephosphotransferase: eptA (FSB73_21565).
- L-Serine <=> Pyruvate. L-Serine <=> Pyruvate + Ammonia (R00220, EC 4.3.1.17, 4.3.1.19). Catalysed by L-serine dehydratase: FSB73_08325; threonine dehydratase: ilvA.
- L-Glutamate + L-Cysteine <=> gamma-L-Glutamyl-L-cysteine. ATP + L-Glutamate + L-Cysteine <=> ADP + Orthophosphate + gamma-L-Glutamyl-L-cysteine (R00894, EC 6.3.2.2). Catalysed by glutamate---cysteine ligase / carboxylate-amine ligase: FSB73_12900.
- UDP-N-acetyl-2-amino-2-deoxy-D-glucuronate <=> UDP-2-acetamido-2-deoxy-alpha-D-ribo-hex-3-uluronate. UDP-N-acetyl-2-amino-2-deoxy-D-glucuronate + NAD+ <=> UDP-2-acetamido-2-deoxy-alpha-D-ribo-hex-3-uluronate + NADH + H+ (R10140, EC 1.1.1.335). Catalysed by UDP-N-acetyl-2-amino-2-deoxyglucuronate dehydrogenase: FSB73_17185.
- UDP-2-acetamido-2-deoxy-alpha-D-ribo-hex-3-uluronate <=> UDP-2-acetamido-3-amino-2,3-dideoxy-alpha-D-glucuronate. UDP-2-acetamido-2-deoxy-alpha-D-ribo-hex-3-uluronate + L-Glutamate <=> UDP-2-acetamido-3-amino-2,3-dideoxy-alpha-D-glucuronate + 2-Oxoglutarate (R10141, EC 2.6.1.98). Catalysed by UDP-2-acetamido-2-deoxy-ribo-hexuluronate aminotransferase: FSB73_15190.
- Decaprenol phosphate + UDP-N-acetyl-D-glucosamine <=> GlcNAc-pyrophosphoryldecaprenol. UDP-N-acetyl-D-glucosamine + Decaprenol phosphate <=> UMP + GlcNAc-pyrophosphoryldecaprenol (R12075, EC 2.7.8.35). Catalysed by UDP-GlcNAc:undecaprenyl-phosphate/decaprenyl-phosphate GlcNAc-1-phosphate transferase: FSB73_12620, FSB73_22130.
- GlcNAc-pyrophosphoryldecaprenol + dTDP-L-rhamnose <=> Rhamnosyl-N-acetyl-glucosaminyl-decaprenyl diphosphate. dTDP-L-rhamnose + GlcNAc-pyrophosphoryldecaprenol <=> dTDP + Rhamnosyl-N-acetyl-glucosaminyl-decaprenyl diphosphate (R12077, EC 2.4.1.289). Catalysed by N-acetylglucosaminyl-diphospho-decaprenol L-rhamnosyltransferase: FSB73_11105.
- (S)-Malate <=> Pyruvate + CO2. (S)-Malate + NADP+ <=> Pyruvate + CO2 + NADPH + H+ (R00216, EC 1.1.1.40). Catalysed by malate dehydrogenase (oxaloacetate-decarboxylating)(NADP+): FSB73_17330.
- 1-Acyl-sn-glycerol 3-phosphate <=> Phosphatidate. Phosphatidate + CoA <=> 1-Acyl-sn-glycerol 3-phosphate + Acyl-CoA (R02241, EC 2.3.1.51). Catalysed by 1-acyl-sn-glycerol-3-phosphate acyltransferase: FSB73_01495, FSB73_18255.
- alpha-Carotene <=> Zeinoxanthin. alpha-Carotene + 2 Reduced ferredoxin + H+ + Oxygen <=> Zeinoxanthin + 2 Oxidized ferredoxin + H2O (R07530, EC 1.14.15.24). Catalysed by beta-carotene 3-hydroxylase: FSB73_21680.
- Canthaxanthin <=> Phoenicoxanthin. Canthaxanthin + 2 Reduced ferredoxin + H+ + Oxygen <=> Phoenicoxanthin + 2 Oxidized ferredoxin + H2O (R07568, EC 1.14.15.24). Catalysed by beta-carotene 3-hydroxylase: FSB73_21680.
- Phoenicoxanthin <=> Astaxanthin. Phoenicoxanthin + 2 Reduced ferredoxin + H+ + Oxygen <=> Astaxanthin + 2 Oxidized ferredoxin + H2O (R07572, EC 1.14.15.24). Catalysed by beta-carotene 3-hydroxylase: FSB73_21680.
- 1,6-Anhydro-N-acetyl-beta-muramate <=> N-Acetylmuramic acid 6-phosphate. ATP + 1,6-Anhydro-N-acetyl-beta-muramate + H2O <=> ADP + N-Acetylmuramic acid 6-phosphate (R12755, EC 2.7.1.170). Catalysed by anhydro-N-acetylmuramic acid kinase: FSB73_06160.
- 3-Phospho-D-glycerate <=> 3-Phosphonooxypyruvate. 3-Phospho-D-glycerate + NAD+ <=> 3-Phosphonooxypyruvate + NADH + H+ (R01513, EC 1.1.1.95). Catalysed by D-3-phosphoglycerate dehydrogenase / 2-oxoglutarate reductase: FSB73_08675, FSB73_15185.
- Succinate semialdehyde <=> Succinate. Succinate semialdehyde + NAD+ + H2O <=> Succinate + NADH + H+ (R00713, EC 1.2.1.16). Catalysed by succinate-semialdehyde dehydrogenase / glutarate-semialdehyde dehydrogenase: FSB73_00605.
- Succinate semialdehyde <=> Succinate. Succinate semialdehyde + NADP+ + H2O <=> Succinate + NADPH + H+ (R00714, EC 1.2.1.16, 1.2.1.79). Catalysed by succinate-semialdehyde dehydrogenase / glutarate-semialdehyde dehydrogenase: FSB73_00605.
- L-Ornithine <=> D-Ornithine (R00672, EC 5.1.1.12). Catalysed by ornithine racemase: FSB73_04770.
- L-Arogenate <=> L-Phenylalanine. L-Arogenate <=> L-Phenylalanine + H2O + CO2 (R00691, EC 4.2.1.51). Catalysed by prephenate dehydratase: FSB73_15345.
- Starch <=> D-Glucose 1-phosphate. Starch + Orthophosphate <=> Amylose + D-Glucose 1-phosphate (R02111, EC 2.4.1.1). Catalysed by 4-alpha-glucanotransferase: FSB73_18390, FSB73_18395.
- Thiosulfate <=> Tetrathionate. 2 Thiosulfate + 2 Ferricytochrome c <=> Tetrathionate + 2 Ferrocytochrome c (R00029, EC 1.8.2.2). Catalysed by thiosulfate dehydrogenase: FSB73_11025.
- UDP-N-acetyl-alpha-D-glucosamine <=> UDP-N-acetyl-D-mannosamine (R00420, EC 5.1.3.14). Catalysed by UDP-N-acetylglucosamine 2-epimerase (non-hydrolysing): FSB73_21805.
- Hexadecanoic acid <=> Palmitoyl-CoA. ATP + Hexadecanoic acid + CoA <=> AMP + Palmitoyl-CoA + Diphosphate (R01280, EC 6.2.1.3). Catalysed by long-chain-fatty-acid---CoA ligase: FSB73_08845.
- Ubiquinone + NADH + H+ => Ubiquinol + NAD+. Ubiquinone + NADH + H+ + 4 H+ <=> Ubiquinol + NAD+ + 4 H+ (R11945, EC 7.1.1.2). Catalysed by NADH-quinone oxidoreductase subunit A: FSB73_08915; NADH-quinone oxidoreductase subunit B: FSB73_09715; NADH-quinone oxidoreductase subunit C: FSB73_09720; NADH-quinone oxidoreductase subunit D: FSB73_09730; NADH-quinone oxidoreductase subunit E: FSB73_09735; NADH-quinone oxidoreductase subunit F: nuoF (FSB73_09745); NADH-quinone oxidoreductase subunit G: FSB73_09750; NADH-quinone oxidoreductase subunit H: nuoH (FSB73_09755); NADH-quinone oxidoreductase subunit J: FSB73_09765; NADH-quinone oxidoreductase subunit K: nuoK (FSB73_09770); NADH-quinone oxidoreductase subunit M: FSB73_09780; NADH-quinone oxidoreductase subunit N: FSB73_09785.
- D-Ribose 5-phosphate <=> 5-Phospho-alpha-D-ribose 1-diphosphate. ATP + D-Ribose 5-phosphate <=> AMP + 5-Phospho-alpha-D-ribose 1-diphosphate (R01049, EC 2.7.6.1). Catalysed by ribose-phosphate pyrophosphokinase: FSB73_12095.
- 2-Oxoadipate <=> Glutaryl-CoA. 2-Oxoadipate + CoA + NAD+ <=> Glutaryl-CoA + CO2 + NADH + H+ (R01933, EC 1.2.1.-). Catalysed by dihydrolipoyl dehydrogenase: lpdA; 2-oxoglutarate dehydrogenase E2 component (dihydrolipoamide succinyltransferase): odhB, FSB73_13740.
- Cadaverine <=> N-Hydroxycadaverine. Cadaverine + FADH2 + Oxygen <=> N-Hydroxycadaverine + FAD + H2O (R13598, EC 1.14.13.-). Catalysed by putrescine/cadaverine/1,3-diaminopropane N-hydroxylase: FSB73_05740.
- Malonyl-[acyl-carrier protein] + Hexadecanoyl-[acp] <=> 3-Oxostearoyl-[acp]. Hexadecanoyl-[acp] + Malonyl-[acyl-carrier protein] <=> 3-Oxostearoyl-[acp] + Acyl-carrier protein + CO2 (R07762, EC 2.3.1.179, 2.3.1.41). Catalysed by 3-oxoacyl-[acyl-carrier-protein] synthase I: FSB73_05835, FSB73_05845; 3-oxoacyl-[acyl-carrier-protein] synthase II: fabF.

The pathway described above: Metabolic pathways - Arachidicoccus ginsenosidivorans
KEGG pathway agi01100
